One subsystem of EMBL GEMs Pseudomonas protegens CHA0, a genome-scale metabolic model of Pseudomonas protegens CHA0: 7 reactions and 7 genes.
The model file names no subsystems; reactions are grouped by the subsystem or pathway that their identifiers have in BiGG, VMH, KEGG or MetaCyc, so a group may be only a fragment of its pathway.

1. 3-hydroxyacyl-CoA dehydratase (3-hydroxyisobutyryl-CoA) (mitochondria), EC 4.2.1.17
   H2O + 2-Methylprop-2-enoyl-CoA => (S)-3-Hydroxyisobutyryl-CoA  (cytosol)

2. 2 Methylprop 2 enoyl CoA  2 Methylbut 2 enoyl CoA, EC 4.2.1.17
   H2O + Trans-2-Methylbut-2-enoyl-CoA <=> (S)-3-Hydroxy-2-methylbutyryl-CoA  (cytosol)
   Genes: PPRCHA0_RS14235 [WP_011061006_1]

3. 3 hydroxyacyl CoA dehydrogenase  2 Methylacetoacetyl CoA, EC 1.1.1.35
   NAD+ + (S)-3-Hydroxy-2-methylbutyryl-CoA <=> H+ + NADH + 2-Methyl-3-acetoacetyl-CoA  (cytosol)

4. 2-Methylacetyl-CoA thiolase, EC 2.3.1.9
   CoA + 2-Methyl-3-acetoacetyl-CoA => Acetyl-CoA + Propanoyl-CoA  (cytosol)
   Genes: PPRCHA0_RS22610 [WP_011062600_1] or PPRCHA0_RS26870 [WP_015637063_1]

5. 2-oxoisovalerate dehydrogenase (acylating; 4-methyl-2-oxopentaoate), EC 1.2.1.25
   4-Methyl-2-oxopentanoate + CoA + NAD+ => CO2 + NADH + Isovaleryl-CoA  (cytosol)
   Genes: PPRCHA0_RS13315 [WP_011060829_1] and lpdA [WP_015635267_1] and PPRCHA0_RS13310 [WP_015635268_1] and PPRCHA0_RS13320 [WP_015635269_1]

6. 2-oxoisovalerate dehydrogenase (acylating; 3-methyl-2-oxobutanoate), EC 1.2.1.25
   3-Methyl-2-oxobutanoate + CoA + NAD+ => CO2 + NADH + Isobutyryl-CoA  (cytosol)
   Genes: PPRCHA0_RS13315 [WP_011060829_1] and lpdA [WP_015635267_1] and PPRCHA0_RS13310 [WP_015635268_1] and PPRCHA0_RS13320 [WP_015635269_1]

7. 2-oxoisovalerate dehydrogenase (acylating; 3-methyl-2-oxopentanoate), EC 1.2.1.25
   (S)-3-Methyl-2-oxopentanoate + CoA + NAD+ => CO2 + NADH + 2-Methylbutanoyl-CoA  (cytosol)
   Genes: PPRCHA0_RS13315 [WP_011060829_1] and lpdA [WP_015635267_1] and PPRCHA0_RS13310 [WP_015635268_1] and PPRCHA0_RS13320 [WP_015635269_1]

Genes: PPRCHA0_RS14235, PPRCHA0_RS22610, PPRCHA0_RS26870, PPRCHA0_RS13315, lpdA, PPRCHA0_RS13310, PPRCHA0_RS13320

Subsystem: Valine, leucine and isoleucine degradation